A KEGG organism pathway
Organism: Anopheles coluzzii (Eukaryotes > Animals > Insects > Diptera)
The steps and any description are KEGG's general ones. This genome's genes are matched to them by orthology.
Only part of this genome's gene assignments is listed here. (part 2 of 9)

Reaction sequence 6:
7) Sedoheptulose 7-phosphate + D-Glyceraldehyde 3-phosphate <=> D-Erythrose 4-phosphate + D-Fructose 6-phosphate (R08575, EC 2.2.1.2). Catalysed by transaldolase: Taldo (120955093).
8) D-Erythrose 4-phosphate + D-Xylulose 5-phosphate <=> D-Fructose 6-phosphate + D-Glyceraldehyde 3-phosphate. D-Fructose 6-phosphate + D-Glyceraldehyde 3-phosphate <=> D-Erythrose 4-phosphate + D-Xylulose 5-phosphate (R01067, EC 2.2.1.1). Catalysed by transketolase: 120954622.
9) D-Fructose 6-phosphate <=> alpha-D-Glucose 6-phosphate. alpha-D-Glucose 6-phosphate <=> D-Fructose 6-phosphate (R13199, EC 5.3.1.9). Catalysed by glucose-6-phosphate isomerase: Pgi (120957593).
10) alpha-D-Glucose 6-phosphate <=> beta-D-Glucose 6-phosphate (R02739, EC 5.1.3.15, 5.3.1.9). Catalysed by glucose-6-phosphate 1-epimerase: 120957021; glucose-6-phosphate isomerase: Pgi.

Reaction sequence 7:
1) alpha-D-Glucose <=> alpha-D-Glucose 6-phosphate. ATP + alpha-D-Glucose <=> ADP + alpha-D-Glucose 6-phosphate (R01786, EC 2.7.1.1). Catalysed by hexokinase: Hex-A (120960075). Alternatively: alpha-D-Glucose + ADP <=> alpha-D-Glucose 6-phosphate + AMP (R09085, EC 2.7.1.147). Catalysed by ADP-dependent glucokinase: 120950186.
2) alpha-D-Glucose 6-phosphate <=> D-Fructose 6-phosphate. Reaction R13199 (Pgi), as in step 9 of reaction sequence 6.
3) D-Fructose 6-phosphate <=> D-Fructose 1,6-bisphosphate. ATP + D-Fructose 6-phosphate <=> ADP + D-Fructose 1,6-bisphosphate (R00756, EC 2.7.1.11). Catalysed by 6-phosphofructokinase 1: Pfk (120948545).
4) D-Fructose 1,6-bisphosphate <=> Glycerone phosphate + D-Glyceraldehyde 3-phosphate (R01068, EC 4.1.2.13). Catalysed by fructose-bisphosphate aldolase, class I: Ald1 (120953950).
5) Glycerone phosphate <=> D-Glyceraldehyde 3-phosphate. D-Glyceraldehyde 3-phosphate <=> Glycerone phosphate (R01015, EC 5.3.1.1). Catalysed by triosephosphate isomerase (TIM): Tpi (120961663).
6) D-Glyceraldehyde 3-phosphate <=> 3-Phospho-D-glyceroyl phosphate. D-Glyceraldehyde 3-phosphate + Orthophosphate + NAD+ <=> 3-Phospho-D-glyceroyl phosphate + NADH + H+ (R01061, EC 1.2.1.12). Catalysed by glyceraldehyde 3-phosphate dehydrogenase (phosphorylating): 120958972.
7) 3-Phospho-D-glyceroyl phosphate <=> 3-Phospho-D-glycerate. ATP + 3-Phospho-D-glycerate <=> ADP + 3-Phospho-D-glyceroyl phosphate (R01512, EC 2.7.2.3). Catalysed by phosphoglycerate kinase: Pgk (120957342).
8) 3-Phospho-D-glycerate <=> 2-Phospho-D-glycerate. 2-Phospho-D-glycerate <=> 3-Phospho-D-glycerate (R01518, EC 5.4.2.11). Catalysed by 2,3-bisphosphoglycerate-dependent phosphoglycerate mutase: 120950099, 120951294.
9) 2-Phospho-D-glycerate <=> Phosphoenolpyruvate. 2-Phospho-D-glycerate <=> Phosphoenolpyruvate + H2O (R00658, EC 4.2.1.11). Catalysed by enolase 1/2/3: Eno (120960123).
10) Phosphoenolpyruvate <=> Pyruvate. ATP + Pyruvate <=> ADP + Phosphoenolpyruvate (R00200, EC 2.7.1.40). Catalysed by pyruvate kinase: 120954018, 120954020.

Reaction sequence 8 (genes listed for only part of it):
1) 5-Phospho-alpha-D-ribose 1-diphosphate + L-Glutamine <=> 5-Phosphoribosylamine. 5-Phosphoribosylamine + Diphosphate + L-Glutamate <=> L-Glutamine + 5-Phospho-alpha-D-ribose 1-diphosphate + H2O (R01072, EC 2.4.2.14). Catalysed by amidophosphoribosyltransferase: 120947708.
2) 5-Phosphoribosylamine <=> 5'-Phosphoribosylglycinamide. ATP + 5-Phosphoribosylamine + Glycine <=> ADP + Orthophosphate + 5'-Phosphoribosylglycinamide (R04144, EC 6.3.4.13). Catalysed by phosphoribosylamine--glycine ligase / phosphoribosylglycinamide formyltransferase / phosphoribosylformylglycinamidine cyclo-ligase: Gart (120956491).
3) 5'-Phosphoribosylglycinamide <=> 5'-Phosphoribosyl-N-formylglycinamide. 10-Formyltetrahydrofolate + 5'-Phosphoribosylglycinamide <=> Tetrahydrofolate + 5'-Phosphoribosyl-N-formylglycinamide (R04325, EC 2.1.2.2). Catalysed by phosphoribosylamine--glycine ligase / phosphoribosylglycinamide formyltransferase / phosphoribosylformylglycinamidine cyclo-ligase: Gart.
4) 5'-Phosphoribosyl-N-formylglycinamide <=> 2-(Formamido)-N1-(5'-phosphoribosyl)acetamidine. ATP + 5'-Phosphoribosyl-N-formylglycinamide + L-Glutamine + H2O <=> ADP + Orthophosphate + 2-(Formamido)-N1-(5'-phosphoribosyl)acetamidine + L-Glutamate (R04463, EC 6.3.5.3). Catalysed by phosphoribosylformylglycinamidine synthase: Pfas (120950358).
5) 2-(Formamido)-N1-(5'-phosphoribosyl)acetamidine <=> Aminoimidazole ribotide. ATP + 2-(Formamido)-N1-(5'-phosphoribosyl)acetamidine <=> ADP + Orthophosphate + Aminoimidazole ribotide (R04208, EC 6.3.3.1). Catalysed by phosphoribosylamine--glycine ligase / phosphoribosylglycinamide formyltransferase / phosphoribosylformylglycinamidine cyclo-ligase: Gart.
6) Aminoimidazole ribotide <=> 5-Carboxyamino-1-(5-phospho-D-ribosyl)imidazole. Reaction R07404.
7) 5-Carboxyamino-1-(5-phospho-D-ribosyl)imidazole <=> 1-(5-Phospho-D-ribosyl)-5-amino-4-imidazolecarboxylate. Reaction R07405.
  Alternative to steps 6-7: Aminoimidazole ribotide <=> 1-(5-Phospho-D-ribosyl)-5-amino-4-imidazolecarboxylate. 1-(5-Phospho-D-ribosyl)-5-amino-4-imidazolecarboxylate <=> Aminoimidazole ribotide + CO2 (R04209, EC 4.1.1.21). Catalysed by phosphoribosylaminoimidazole carboxylase / phosphoribosylaminoimidazole-succinocarboxamide synthase: Paics (120947737).
8) 1-(5-Phospho-D-ribosyl)-5-amino-4-imidazolecarboxylate <=> 1-(5'-Phosphoribosyl)-5-amino-4-(N-succinocarboxamide)-imidazole. ATP + 1-(5-Phospho-D-ribosyl)-5-amino-4-imidazolecarboxylate + L-Aspartate <=> ADP + Orthophosphate + 1-(5'-Phosphoribosyl)-5-amino-4-(N-succinocarboxamide)-imidazole (R04591, EC 6.3.2.6). Catalysed by phosphoribosylaminoimidazole carboxylase / phosphoribosylaminoimidazole-succinocarboxamide synthase: Paics.
9) 1-(5'-Phosphoribosyl)-5-amino-4-(N-succinocarboxamide)-imidazole <=> 1-(5'-Phosphoribosyl)-5-amino-4-imidazolecarboxamide. 1-(5'-Phosphoribosyl)-5-amino-4-(N-succinocarboxamide)-imidazole <=> Fumarate + 1-(5'-Phosphoribosyl)-5-amino-4-imidazolecarboxamide (R04559, EC 4.3.2.2). Catalysed by adenylosuccinate lyase: Adsl (120952797).
10) 1-(5'-Phosphoribosyl)-5-amino-4-imidazolecarboxamide <=> 1-(5'-Phosphoribosyl)-5-formamido-4-imidazolecarboxamide. 10-Formyltetrahydrofolate + 1-(5'-Phosphoribosyl)-5-amino-4-imidazolecarboxamide <=> Tetrahydrofolate + 1-(5'-Phosphoribosyl)-5-formamido-4-imidazolecarboxamide (R04560, EC 2.1.2.3). Catalysed by phosphoribosylaminoimidazolecarboxamide formyltransferase / IMP cyclohydrolase: 120951290.
11) 1-(5'-Phosphoribosyl)-5-formamido-4-imidazolecarboxamide <=> IMP. IMP + H2O <=> 1-(5'-Phosphoribosyl)-5-formamido-4-imidazolecarboxamide (R01127, EC 3.5.4.10). Catalysed by phosphoribosylaminoimidazolecarboxamide formyltransferase / IMP cyclohydrolase: 120951290.

Reaction sequence 9 (genes listed for only part of it):
1) L-Methionine <=> S-Adenosyl-L-methionine. Orthophosphate + Diphosphate + S-Adenosyl-L-methionine <=> ATP + L-Methionine + H2O (R00177, EC 2.5.1.6). Catalysed by S-adenosylmethionine synthetase: Sam-S (120955402).
2) S-Adenosyl-L-methionine <=> S-Adenosylmethioninamine. S-Adenosyl-L-methionine + H+ <=> S-Adenosylmethioninamine + CO2 (R00178, EC 4.1.1.50). Catalysed by S-adenosylmethionine decarboxylase: SamDC (120955506).
3) S-Adenosylmethioninamine <=> 5'-Methylthioadenosine. S-Adenosylmethioninamine + Putrescine <=> 5'-Methylthioadenosine + Spermidine (R01920, EC 2.5.1.16). Catalysed by spermidine synthase: SpdS (120958617).
4) 5'-Methylthioadenosine <=> 5-Methylthio-D-ribose. Reaction R01401.
5) 5-Methylthio-D-ribose <=> S-Methyl-5-thio-D-ribose 1-phosphate. Reaction R04143.
  Alternative to steps 4-5: 5'-Methylthioadenosine <=> S-Methyl-5-thio-D-ribose 1-phosphate. 5'-Methylthioadenosine + Orthophosphate <=> Adenine + S-Methyl-5-thio-D-ribose 1-phosphate (R01402, EC 2.4.2.28). Catalysed by 5'-methylthioadenosine phosphorylase: 120949944.
6) S-Methyl-5-thio-D-ribose 1-phosphate <=> S-Methyl-5-thio-D-ribulose 1-phosphate (R04420, EC 5.3.1.23). Catalysed by methylthioribose-1-phosphate isomerase: 120951993.
7) S-Methyl-5-thio-D-ribulose 1-phosphate <=> 2,3-Diketo-5-methylthiopentyl-1-phosphate. S-Methyl-5-thio-D-ribulose 1-phosphate <=> 2,3-Diketo-5-methylthiopentyl-1-phosphate + H2O (R07392, EC 4.2.1.109). Catalysed by methylthioribulose-1-phosphate dehydratase: 120957712.
8) 2,3-Diketo-5-methylthiopentyl-1-phosphate <=> 2-Hydroxy-3-keto-5-methylthiopentenyl-1-phosphate. Reaction R07393.
9) 2-Hydroxy-3-keto-5-methylthiopentenyl-1-phosphate <=> 1,2-Dihydroxy-5-(methylthio)pent-1-en-3-one. Reaction R07394.
  Alternative to steps 8-9: 2,3-Diketo-5-methylthiopentyl-1-phosphate <=> 1,2-Dihydroxy-5-(methylthio)pent-1-en-3-one. 2,3-Diketo-5-methylthiopentyl-1-phosphate + H2O <=> 1,2-Dihydroxy-5-(methylthio)pent-1-en-3-one + Orthophosphate (R07395, EC 3.1.3.77). Catalysed by enolase-phosphatase E1: 120949202.
10) 1,2-Dihydroxy-5-(methylthio)pent-1-en-3-one <=> 4-Methylthio-2-oxobutanoic acid. 1,2-Dihydroxy-5-(methylthio)pent-1-en-3-one + Oxygen <=> 4-Methylthio-2-oxobutanoic acid + Formate (R07364, EC 1.13.11.54). Catalysed by 1,2-dihydroxy-3-keto-5-methylthiopentene dioxygenase: Adi1 (120950674).
11) 4-Methylthio-2-oxobutanoic acid <=> L-Methionine. 4-Methylthio-2-oxobutanoic acid + L-Glutamate <=> L-Methionine + 2-Oxoglutarate (R07396, EC 2.6.1.5). Catalysed by tyrosine aminotransferase: Tat (120958454).

Reaction sequence 10:
1) L-Leucine <=> 4-Methyl-2-oxopentanoate. L-Leucine + 2-Oxoglutarate <=> 4-Methyl-2-oxopentanoate + L-Glutamate (R01090, EC 2.6.1.42). Catalysed by branched-chain amino acid aminotransferase: Bcat (120947461).
2) 4-Methyl-2-oxopentanoate + Enzyme N6-(lipoyl)lysine => [Dihydrolipoyllysine-residue (2-methylpropanoyl)transferase] S-(3-methylbutanoyl)dihydrolipoyllysine. 4-Methyl-2-oxopentanoate + Thiamin diphosphate <=> 3-Methyl-1-hydroxybutyl-ThPP + CO2 (R07601, EC 1.2.4.4). Catalysed by 2-oxoisovalerate dehydrogenase E1 component subunit alpha: BckdhA (120949267); 2-oxoisovalerate dehydrogenase E1 component subunit beta: BckdhB (120947573). Then: 3-Methyl-1-hydroxybutyl-ThPP + Enzyme N6-(lipoyl)lysine <=> [Dihydrolipoyllysine-residue (2-methylpropanoyl)transferase] S-(3-methylbutanoyl)dihydrolipoyllysine + Thiamin diphosphate (R07602, EC 1.2.4.4). Catalysed by 2-oxoisovalerate dehydrogenase E1 component subunit alpha: BckdhA; 2-oxoisovalerate dehydrogenase E1 component subunit beta: BckdhB.
3) [Dihydrolipoyllysine-residue (2-methylpropanoyl)transferase] S-(3-methylbutanoyl)dihydrolipoyllysine <=> 3-Methylbutanoyl-CoA + Enzyme N6-(dihydrolipoyl)lysine. 3-Methylbutanoyl-CoA + Enzyme N6-(dihydrolipoyl)lysine <=> CoA + [Dihydrolipoyllysine-residue (2-methylpropanoyl)transferase] S-(3-methylbutanoyl)dihydrolipoyllysine (R04097, EC 2.3.1.168). Catalysed by 2-oxoisovalerate dehydrogenase E2 component (dihydrolipoyl transacylase): Dbct (120952749).
4) Enzyme N6-(dihydrolipoyl)lysine <=> Enzyme N6-(lipoyl)lysine. Reaction R07618 (120955778), as in step 6 of reaction sequence 5.
5) From the product of step 3: 3-Methylbutanoyl-CoA <=> 3-Methylcrotonyl-CoA. 3-Methylbutanoyl-CoA + FAD <=> 3-Methylcrotonyl-CoA + FADH2 (R04095, EC 1.3.8.4, 1.3.8.7). Catalysed by acyl-CoA dehydrogenase: Mcad; isovaleryl-CoA dehydrogenase: 120949186.
6) 3-Methylcrotonyl-CoA <=> 3-Methylglutaconyl-CoA. ATP + 3-Methylcrotonyl-CoA + HCO3- <=> ADP + Orthophosphate + 3-Methylglutaconyl-CoA (R04138, EC 6.4.1.4). Catalysed by 3-methylcrotonyl-CoA carboxylase alpha subunit: Mccc1 (120959789); 3-methylcrotonyl-CoA carboxylase beta subunit: Mccc2 (120953359).
7) 3-Methylglutaconyl-CoA <=> (S)-3-Hydroxy-3-methylglutaryl-CoA. (S)-3-Hydroxy-3-methylglutaryl-CoA <=> 3-Methylglutaconyl-CoA + H2O (R02085, EC 4.2.1.18). Catalysed by methylglutaconyl-CoA hydratase: 120957851.
8) (S)-3-Hydroxy-3-methylglutaryl-CoA <=> Acetoacetate. (S)-3-Hydroxy-3-methylglutaryl-CoA <=> Acetyl-CoA + Acetoacetate (R01360, EC 4.1.3.4). Catalysed by hydroxymethylglutaryl-CoA lyase: 120958929.

Reaction sequence 11:
1) AMP <=> IMP. AMP + H2O <=> IMP + Ammonia (R00181, EC 3.5.4.6). Catalysed by AMP deaminase: 120959892.
2) IMP <=> Inosine. IMP + H2O <=> Inosine + Orthophosphate (R01126, EC 3.1.3.5). Catalysed by 5'-nucleotidase: 120951051, Nt5b (120961404); 5'-nucleotidase: 120953694.
3) From the substrate of step 1: AMP <=> Adenosine. AMP + H2O <=> Adenosine + Orthophosphate (R00183, EC 3.1.3.5). Catalysed by 5'-nucleotidase: 120951051, Nt5b; 5'-nucleotidase: 120953694.
4) Adenosine <=> Inosine. Adenosine + H2O <=> Inosine + Ammonia (R01560, EC 3.5.4.4). Catalysed by adenosine deaminase CECR1: 120950636, 120951791, 120953538.
5) Inosine <=> Hypoxanthine. Inosine + Orthophosphate <=> Hypoxanthine + alpha-D-Ribose 1-phosphate (R01863, EC 2.4.2.1). Catalysed by purine-nucleoside phosphorylase: 120949002, 120949003.
6) Hypoxanthine <=> Xanthine. Hypoxanthine + NAD+ + H2O <=> Xanthine + NADH + H+ (R01768, EC 1.17.1.4). Catalysed by xanthine dehydrogenase/oxidase: 120951441, 120951442, 120952638, 120953808, 120953811, 120953812, 120953813, 120953814, 120956350, 120956351. Alternatively: Hypoxanthine + Oxygen + H2O <=> Xanthine + Hydrogen peroxide (R01769, EC 1.17.3.2). Catalysed by xanthine dehydrogenase/oxidase: 120951441, 120951442, 120952638, 120953808, 120953811, 120953812, 120953813, 120953814, 120956350, 120956351.
7) Xanthine <=> Urate. Xanthine + NAD+ + H2O <=> Urate + NADH + H+ (R02103, EC 1.17.1.4). Catalysed by xanthine dehydrogenase/oxidase: 120951441, 120951442, 120952638, 120953808, 120953811, 120953812, 120953813, 120953814, 120956350, 120956351. Alternatively: Xanthine + H2O + Oxygen <=> Urate + Hydrogen peroxide (R02107, EC 1.17.3.2). Catalysed by xanthine dehydrogenase/oxidase: 120951441, 120951442, 120952638, 120953808, 120953811, 120953812, 120953813, 120953814, 120956350, 120956351.

Reaction sequence 12:
1) ADP <=> dADP. dADP + Thioredoxin disulfide + H2O <=> Thioredoxin + ADP (R02017, EC 1.17.4.1). Catalysed by ribonucleoside-diphosphate reductase subunit M1: 120958486, RnrL (120960721); ribonucleoside-diphosphate reductase subunit M2: RnrS (120950558).
2) dADP <=> dATP. ATP + dADP <=> ADP + dATP (R01137, EC 2.7.4.6). Catalysed by nucleoside-diphosphate kinase: 120950856, awd (120951225), 120951583.
3) New starting compound: GDP <=> dGDP. dGDP + Thioredoxin disulfide + H2O <=> GDP + Thioredoxin (R02019, EC 1.17.4.1). Catalysed by ribonucleoside-diphosphate reductase subunit M1: 120958486, RnrL; ribonucleoside-diphosphate reductase subunit M2: RnrS.
4) dGDP <=> dGTP. ATP + dGDP <=> ADP + dGTP (R01857, EC 2.7.4.6). Catalysed by nucleoside-diphosphate kinase: 120950856, awd, 120951583.
5) New starting compound: CDP <=> dCDP. dCDP + Thioredoxin disulfide + H2O <=> Thioredoxin + CDP (R02024, EC 1.17.4.1). Catalysed by ribonucleoside-diphosphate reductase subunit M1: 120958486, RnrL; ribonucleoside-diphosphate reductase subunit M2: RnrS.
6) dCDP <=> dCTP. ATP + dCDP <=> ADP + dCTP (R02326, EC 2.7.4.6). Catalysed by nucleoside-diphosphate kinase: 120950856, awd, 120951583.
7) New starting compound: UDP <=> dUDP. dUDP + Thioredoxin disulfide + H2O <=> Thioredoxin + UDP (R02018, EC 1.17.4.1). Catalysed by ribonucleoside-diphosphate reductase subunit M1: 120958486, RnrL; ribonucleoside-diphosphate reductase subunit M2: RnrS.
8) dUDP <=> dUTP. ATP + dUDP <=> ADP + dUTP (R02331, EC 2.7.4.6). Catalysed by nucleoside-diphosphate kinase: 120950856, awd, 120951583.

Reaction sequence 13 (genes listed for only part of it):
1) UDP-glucose <=> UDP-glucuronate. UDP-glucose + H2O + 2 NAD+ <=> UDP-glucuronate + 2 NADH + 2 H+ (R00286, EC 1.1.1.22). Catalysed by UDPglucose 6-dehydrogenase: sgl (120949771).
2) UDP-glucuronate <=> beta-D-Glucuronoside. UDP-glucuronate + ROH <=> UDP + beta-D-Glucuronoside (R01383, EC 2.4.1.17). Catalysed by glucuronosyltransferase: 120948138, 120948893, 120949183, 120949990, 120951035, 120951287, 120953259, 120953260, 120954599, 120954755, 120955198, 120957987, 120958710, 120959006, 120959007, 120960113.
3) beta-D-Glucuronoside <=> D-Glucuronate. H2O + beta-D-Glucuronoside <=> D-Glucuronate + Alcohol (R01478, EC 3.2.1.31). Catalysed by beta-glucuronidase: 120956713.
4) D-Glucuronate <=> L-Gulonate. L-Gulonate + NADP+ <=> D-Glucuronate + NADPH + H+ (R01481, EC 1.1.1.2). Catalysed by alcohol dehydrogenase (NADP+): 120948838.
5) L-Gulonate <=> 3-Dehydro-L-gulonate. L-Gulonate + NAD+ <=> 3-Dehydro-L-gulonate + NADH + H+ (R02640, EC 1.1.1.45). Catalysed by L-gulonate 3-dehydrogenase: Had1 (120948141).
6) 3-Dehydro-L-gulonate <=> L-Xylulose. Reaction R01905.
7) L-Xylulose <=> Xylitol. Xylitol + NADP+ <=> L-Xylulose + NADPH + H+ (R01904, EC 1.1.1.10). Catalysed by L-xylulose reductase: 120956426.
8) Xylitol <=> D-Xylulose. Xylitol + NAD+ <=> D-Xylulose + NADH + H+ (R01896, EC 1.1.1.14). Catalysed by L-iditol 2-dehydrogenase: 120951025, 120951026, 120952991, 120961541.
9) D-Xylulose <=> D-Xylulose 5-phosphate. ATP + D-Xylulose <=> ADP + D-Xylulose 5-phosphate (R01639, EC 2.7.1.17). Catalysed by xylulokinase: 120951783.

Reaction sequence 14:
1) (6Z,9Z,12Z,15Z,18Z,21Z)-Tetracosahexaenoyl-CoA => (2E,6Z,9Z,12Z,15Z,18Z,21Z)-Tetracosaheptaenoyl-CoA. (6Z,9Z,12Z,15Z,18Z,21Z)-Tetracosahexaenoyl-CoA + Oxygen <=> (2E,6Z,9Z,12Z,15Z,18Z,21Z)-Tetracosaheptaenoyl-CoA + Hydrogen peroxide (R07934, EC 1.3.3.6). Catalysed by acyl-CoA oxidase: 120954608, ACOX1, 120954676, 120956567, Acox3.
2) (2E,6Z,9Z,12Z,15Z,18Z,21Z)-Tetracosaheptaenoyl-CoA => (3R,6Z,9Z,12Z,15Z,18Z,21Z)-3-Hydroxytetracosahexaenoyl-CoA. (3R,6Z,9Z,12Z,15Z,18Z,21Z)-3-Hydroxytetracosahexaenoyl-CoA <=> (2E,6Z,9Z,12Z,15Z,18Z,21Z)-Tetracosaheptaenoyl-CoA + H2O (R07935, EC 4.2.1.119). Catalysed by (3R)-3-hydroxyacyl-CoA dehydrogenase / 3a,7a,12a-trihydroxy-5b-cholest-24-enoyl-CoA hydratase / enoyl-CoA hydratase 2: 120955687.
3) (3R,6Z,9Z,12Z,15Z,18Z,21Z)-3-Hydroxytetracosahexaenoyl-CoA => (6Z,9Z,12Z,15Z,18Z,21Z)-3-Oxotetracosahexaenoyl-CoA. (3R,6Z,9Z,12Z,15Z,18Z,21Z)-3-Hydroxytetracosahexaenoyl-CoA + NAD+ <=> (6Z,9Z,12Z,15Z,18Z,21Z)-3-Oxotetracosahexaenoyl-CoA + NADH + H+ (R07936, EC 1.1.1.-). Catalysed by (3R)-3-hydroxyacyl-CoA dehydrogenase / 3a,7a,12a-trihydroxy-5b-cholest-24-enoyl-CoA hydratase / enoyl-CoA hydratase 2: 120955687.
4) (6Z,9Z,12Z,15Z,18Z,21Z)-3-Oxotetracosahexaenoyl-CoA => (4Z,7Z,10Z,13Z,16Z,19Z)-Docosahexaenoyl-CoA. (4Z,7Z,10Z,13Z,16Z,19Z)-Docosahexaenoyl-CoA + Acetyl-CoA <=> CoA + (6Z,9Z,12Z,15Z,18Z,21Z)-3-Oxotetracosahexaenoyl-CoA (R07937, EC 2.3.1.176). Catalysed by sterol carrier protein 2: ScpX (120959005).
5) New starting compound: (6Z,9Z,12Z,15Z,18Z)-Tetracosapentaenoyl-CoA => (2E,6Z,9Z,12Z,15Z,18Z)-Tetracosahexaenoyl-CoA. (6Z,9Z,12Z,15Z,18Z)-Tetracosapentaenoyl-CoA + Oxygen <=> (2E,6Z,9Z,12Z,15Z,18Z)-Tetracosahexaenoyl-CoA + Hydrogen peroxide (R07950, EC 1.3.3.6). Catalysed by acyl-CoA oxidase: 120954608, ACOX1, 120954676, 120956567, Acox3.
6) (2E,6Z,9Z,12Z,15Z,18Z)-Tetracosahexaenoyl-CoA => (3R,6Z,9Z,12Z,15Z,18Z)-3-Hydroxytetracosapentaenoyl-CoA. (3R,6Z,9Z,12Z,15Z,18Z)-3-Hydroxytetracosapentaenoyl-CoA <=> (2E,6Z,9Z,12Z,15Z,18Z)-Tetracosahexaenoyl-CoA + H2O (R07951, EC 4.2.1.119). Catalysed by (3R)-3-hydroxyacyl-CoA dehydrogenase / 3a,7a,12a-trihydroxy-5b-cholest-24-enoyl-CoA hydratase / enoyl-CoA hydratase 2: 120955687.
7) (3R,6Z,9Z,12Z,15Z,18Z)-3-Hydroxytetracosapentaenoyl-CoA => (6Z,9Z,12Z,15Z,18Z)-3-Oxotetracosapentaenoyl-CoA. (3R,6Z,9Z,12Z,15Z,18Z)-3-Hydroxytetracosapentaenoyl-CoA + NAD+ <=> (6Z,9Z,12Z,15Z,18Z)-3-Oxotetracosapentaenoyl-CoA + NADH + H+ (R07952, EC 1.1.1.-). Catalysed by (3R)-3-hydroxyacyl-CoA dehydrogenase / 3a,7a,12a-trihydroxy-5b-cholest-24-enoyl-CoA hydratase / enoyl-CoA hydratase 2: 120955687.
8) (6Z,9Z,12Z,15Z,18Z)-3-Oxotetracosapentaenoyl-CoA => (4Z,7Z,10Z,13Z,16Z)-Docosapentaenoyl-CoA. (4Z,7Z,10Z,13Z,16Z)-Docosapentaenoyl-CoA + Acetyl-CoA <=> CoA + (6Z,9Z,12Z,15Z,18Z)-3-Oxotetracosapentaenoyl-CoA (R07953, EC 2.3.1.176). Catalysed by sterol carrier protein 2: ScpX.

Reaction sequence 15:
1) Glycine <=> 5-Aminolevulinate. Succinyl-CoA + Glycine <=> 5-Aminolevulinate + CoA + CO2 (R00830, EC 2.3.1.37). Catalysed by 5-aminolevulinate synthase: Alas (120947787).
2) 5-Aminolevulinate <=> Porphobilinogen. 2 5-Aminolevulinate <=> Porphobilinogen + 2 H2O (R00036, EC 4.2.1.24). Catalysed by porphobilinogen synthase: 120956502.
3) Porphobilinogen <=> Hydroxymethylbilane. 4 Porphobilinogen + H2O <=> Hydroxymethylbilane + 4 Ammonia (R00084, EC 2.5.1.61). Catalysed by hydroxymethylbilane synthase: l(3)02640 (120959971).
4) Hydroxymethylbilane <=> Uroporphyrinogen III. Hydroxymethylbilane <=> Uroporphyrinogen III + H2O (R03165, EC 4.2.1.75). Catalysed by uroporphyrinogen-III synthase: 120955562.
5) Uroporphyrinogen III <=> Coproporphyrinogen III. Uroporphyrinogen III <=> Coproporphyrinogen III + 4 CO2 (R03197, EC 4.1.1.37). Catalysed by uroporphyrinogen decarboxylase: Urod (120956686).
6) Coproporphyrinogen III <=> Protoporphyrinogen IX. Coproporphyrinogen III + Oxygen <=> Protoporphyrinogen IX + 2 CO2 + 2 H2O (R03220, EC 1.3.3.3). Catalysed by coproporphyrinogen III oxidase: Coprox (120948972).
7) Protoporphyrinogen IX <=> Protoporphyrin. Protoporphyrinogen IX + 3 Oxygen <=> Protoporphyrin + 3 Hydrogen peroxide (R03222, EC 1.3.3.4). Catalysed by protoporphyrinogen/coproporphyrinogen III oxidase: Ppox (120951620).
8) Protoporphyrin <=> Heme. Protoporphyrin + Fe2+ <=> Heme + 2 H+ (R00310, EC 4.98.1.1). Catalysed by protoporphyrin/coproporphyrin ferrochelatase: FeCH (120947263).

Reaction sequence 16:
1) Propanoyl-CoA <=> Propenoyl-CoA. Electron-transferring flavoprotein + Propanoyl-CoA <=> Reduced electron-transferring flavoprotein + Propenoyl-CoA (R04432, EC 1.3.8.1). Catalysed by butyryl-CoA dehydrogenase: Arc42, 120956385. Alternatively: Propanoyl-CoA + Oxygen <=> Propenoyl-CoA + Hydrogen peroxide (R12356, EC 1.3.3.6). Catalysed by acyl-CoA oxidase: 120954608, ACOX1, 120954676, 120956567, Acox3.
2) Propenoyl-CoA <=> 3-Hydroxypropionyl-CoA. 3-Hydroxypropionyl-CoA <=> Propenoyl-CoA + H2O (R03045, EC 4.2.1.17). Catalysed by enoyl-CoA hydratase: Echs1; enoyl-CoA hydratase / long-chain 3-hydroxyacyl-CoA dehydrogenase: Mtpalpha.
3) 3-Hydroxypropionyl-CoA <=> 3-Hydroxypropanoate. 3-Hydroxypropanoate + CoA <=> 3-Hydroxypropionyl-CoA + H2O (R03158, EC 3.1.2.4). Catalysed by 3-hydroxyisobutyryl-CoA hydrolase: Hibch (120953930).
4) 3-Hydroxypropanoate <=> 3-Oxopropanoate. 3-Hydroxypropanoate + NAD+ <=> 3-Oxopropanoate + NADH + H+ (R01608, EC 1.1.1.59). Catalysed by 3-hydroxyisobutyrate/3-hydroxypropionate dehydrogenase: 120949917.
5) 3-Oxopropanoate <=> Acetyl-CoA. 3-Oxopropanoate + CoA + NAD+ <=> Acetyl-CoA + CO2 + NADH + H+ (R00705, EC 1.2.1.18, 1.2.1.27). Catalysed by malonate-semialdehyde dehydrogenase (acetylating) / methylmalonate-semialdehyde dehydrogenase: 120953270. Alternatively: 3-Oxopropanoate + CoA + NADP+ <=> Acetyl-CoA + CO2 + NADPH + H+ (R00706, EC 1.2.1.18). Catalysed by malonate-semialdehyde dehydrogenase (acetylating) / methylmalonate-semialdehyde dehydrogenase: 120953270.

Reaction sequence 17:
1) Acetyl-CoA <=> Acetoacetyl-CoA. Reaction R00238 (Acat2, Acat1, yip2, Mtpbeta), as in step 28 of reaction sequence 2.
2) Acetoacetyl-CoA + Acetyl-CoA <=> (S)-3-Hydroxy-3-methylglutaryl-CoA. (S)-3-Hydroxy-3-methylglutaryl-CoA + CoA <=> Acetyl-CoA + H2O + Acetoacetyl-CoA (R01978, EC 2.3.3.10). Catalysed by hydroxymethylglutaryl-CoA synthase: 120947706.
3) (S)-3-Hydroxy-3-methylglutaryl-CoA <=> (R)-Mevalonate. (R)-Mevalonate + CoA + 2 NADP+ <=> (S)-3-Hydroxy-3-methylglutaryl-CoA + 2 NADPH + 2 H+ (R02082, EC 1.1.1.34). Catalysed by hydroxymethylglutaryl-CoA reductase (NADPH): Hmgcr (120951773).
4) (R)-Mevalonate <=> (R)-5-Phosphomevalonate. ATP + (R)-Mevalonate <=> ADP + (R)-5-Phosphomevalonate (R02245, EC 2.7.1.36). Catalysed by mevalonate kinase: 120956918.
5) (R)-5-Phosphomevalonate <=> (R)-5-Diphosphomevalonate. ATP + (R)-5-Phosphomevalonate <=> ADP + (R)-5-Diphosphomevalonate (R03245, EC 2.7.4.2). Catalysed by phosphomevalonate kinase: 120953353.
6) (R)-5-Diphosphomevalonate <=> Isopentenyl diphosphate. ATP + (R)-5-Diphosphomevalonate <=> ADP + Orthophosphate + Isopentenyl diphosphate + CO2 (R01121, EC 4.1.1.33). Catalysed by diphosphomevalonate decarboxylase: Mvd (120947512).
7) Isopentenyl diphosphate <=> Dimethylallyl diphosphate (R01123, EC 5.3.3.2). Catalysed by isopentenyl-diphosphate Delta-isomerase: Idi (120950319).

Reaction sequence 18:
1) Xanthine <=> Urate. Reaction R02103 (120951441, 120951442, 120952638, 120953808, 120953811, 120953812, 120953813, 120953814, 120956350, 120956351), as in step 7 of reaction sequence 11. Alternatively: Reaction R02107 (120951441, 120951442, 120952638, 120953808, 120953811, 120953812, 120953813, 120953814, 120956350, 120956351), as in step 7 of reaction sequence 11.
2) Urate <=> 5-Hydroxyisourate. Urate + Oxygen + H2O <=> 5-Hydroxyisourate + Hydrogen peroxide (R02106, EC 1.7.3.3). Catalysed by urate oxidase: Uro (120958706).
3) 5-Hydroxyisourate <=> 5-Hydroxy-2-oxo-4-ureido-2,5-dihydro-1H-imidazole-5-carboxylate. 5-Hydroxyisourate + H2O <=> 5-Hydroxy-2-oxo-4-ureido-2,5-dihydro-1H-imidazole-5-carboxylate (R06601, EC 3.5.2.17). Catalysed by 5-hydroxyisourate hydrolase: 120954727.
4) 5-Hydroxy-2-oxo-4-ureido-2,5-dihydro-1H-imidazole-5-carboxylate <=> (S)-Allantoin. 5-Hydroxy-2-oxo-4-ureido-2,5-dihydro-1H-imidazole-5-carboxylate <=> (S)-Allantoin + CO2 (R06604, EC 4.1.1.97). Catalysed by 2-oxo-4-hydroxy-4-carboxy-5-ureidoimidazoline decarboxylase: 120956369.
5) (S)-Allantoin <=> Allantoate. (S)-Allantoin + H2O <=> Allantoate (R02425, EC 3.5.2.5). Catalysed by allantoinase: 120959569.
6) Allantoate <=> Urea. Allantoate + H2O <=> (S)-Ureidoglycolate + Urea (R02422, EC 3.5.3.4). Catalysed by allantoicase: 120951678.

Reaction sequence 19:
1) Uracil <=> 5,6-Dihydrouracil. 5,6-Dihydrouracil + NADP+ <=> Uracil + NADPH + H+ (R00978, EC 1.3.1.2). Catalysed by dihydropyrimidine dehydrogenase (NADP+): su(r) (120948807).
2) 5,6-Dihydrouracil <=> 3-Ureidopropionate. 5,6-Dihydrouracil + H2O <=> 3-Ureidopropionate (R02269, EC 3.5.2.2). Catalysed by dihydropyrimidinase: CRMP (120947547).
3) 3-Ureidopropionate <=> beta-Alanine. 3-Ureidopropionate + H2O <=> beta-Alanine + CO2 + Ammonia (R00905, EC 3.5.1.6). Catalysed by beta-ureidopropionase: 120959792.
4) New starting compound: Thymine <=> (R)-5,6-Dihydrothymine. (R)-5,6-Dihydrothymine + NADP+ <=> Thymine + NADPH + H+ (R01415, EC 1.3.1.2). Catalysed by dihydropyrimidine dehydrogenase (NADP+): su(r).
5) (R)-5,6-Dihydrothymine <=> (R)-3-Ureidoisobutyrate. (R)-5,6-Dihydrothymine + H2O <=> (R)-3-Ureidoisobutyrate (R03055, EC 3.5.2.2). Catalysed by dihydropyrimidinase: CRMP.
6) (R)-3-Ureidoisobutyrate <=> (R)-3-Amino-2-methylpropanoate. (R)-3-Ureidoisobutyrate + H2O <=> (R)-3-Amino-2-methylpropanoate + CO2 + Ammonia (R04666, EC 3.5.1.6). Catalysed by beta-ureidopropionase: 120959792.

Reaction sequence 20:
1) GTP <=> Formamidopyrimidine nucleoside triphosphate. GTP + H2O <=> Formamidopyrimidine nucleoside triphosphate (R00428, EC 3.5.4.16). Catalysed by GTP cyclohydrolase IA: Pu (120950439).
2) Formamidopyrimidine nucleoside triphosphate <=> 2,5-Diaminopyrimidine nucleoside triphosphate. Formamidopyrimidine nucleoside triphosphate + H2O <=> 2,5-Diaminopyrimidine nucleoside triphosphate + Formate (R05046, EC 3.5.4.16). Catalysed by GTP cyclohydrolase IA: Pu.
3) 2,5-Diaminopyrimidine nucleoside triphosphate <=> 2,5-Diamino-6-(5'-triphosphoryl-3',4'-trihydroxy-2'-oxopentyl)-amino-4-oxopyrimidine (R05048, EC 3.5.4.16). Catalysed by GTP cyclohydrolase IA: Pu.
4) 2,5-Diamino-6-(5'-triphosphoryl-3',4'-trihydroxy-2'-oxopentyl)-amino-4-oxopyrimidine <=> 7,8-Dihydroneopterin 3'-triphosphate. 7,8-Dihydroneopterin 3'-triphosphate + H2O <=> 2,5-Diamino-6-(5'-triphosphoryl-3',4'-trihydroxy-2'-oxopentyl)-amino-4-oxopyrimidine (R04639, EC 3.5.4.16). Catalysed by GTP cyclohydrolase IA: Pu.
5) 7,8-Dihydroneopterin 3'-triphosphate <=> 6-Pyruvoyltetrahydropterin. 7,8-Dihydroneopterin 3'-triphosphate <=> 6-Pyruvoyltetrahydropterin + Triphosphate (R04286, EC 4.2.3.12). Catalysed by 6-pyruvoyltetrahydropterin/6-carboxytetrahydropterin synthase: purple (120957844).
6) 6-Pyruvoyltetrahydropterin <=> Tetrahydrobiopterin. Tetrahydrobiopterin + 2 NADP+ <=> 6-Pyruvoyltetrahydropterin + 2 NADPH + 2 H+ (R08208, EC 1.1.1.153). Catalysed by sepiapterin reductase: 120959864.

Reaction sequence 21:
1) UDP <=> dUDP. Reaction R02018 (120958486, RnrL, RnrS), as in step 7 of reaction sequence 12.
2) dUDP <=> dUTP. Reaction R02331 (120950856, awd, 120951583), as in step 8 of reaction sequence 12.
3) dUTP <=> dUMP. dUTP + H2O <=> dUMP + Diphosphate (R02100, EC 3.6.1.23). Catalysed by dUTP diphosphatase: dUTPase (120955586).
4) dUMP <=> dTMP. dUMP + 5,10-Methylenetetrahydrofolate <=> Dihydrofolate + dTMP (R02101, EC 2.1.1.45). Catalysed by thymidylate synthase: 120955416.
5) dTMP <=> dTDP. ATP + dTMP <=> ADP + dTDP (R02094, EC 2.7.4.9). Catalysed by dTMP kinase: 120948266.
6) dTDP <=> dTTP. ATP + dTDP <=> ADP + dTTP (R02093, EC 2.7.4.6). Catalysed by nucleoside-diphosphate kinase: 120950856, awd, 120951583.

Reaction sequence 22:
1) IMP <=> Xanthosine 5'-phosphate. IMP + NAD+ + H2O <=> Xanthosine 5'-phosphate + NADH + H+ (R01130, EC 1.1.1.205). Catalysed by IMP dehydrogenase: ras (120957045).
2) Xanthosine 5'-phosphate <=> GMP. ATP + Xanthosine 5'-phosphate + Ammonia <=> AMP + Diphosphate + GMP (R01230, EC 6.3.5.2). Catalysed by GMP synthase (glutamine-hydrolysing): bur (120955121). Alternatively: ATP + Xanthosine 5'-phosphate + L-Glutamine + H2O <=> AMP + Diphosphate + GMP + L-Glutamate (R01231, EC 6.3.5.2). Catalysed by GMP synthase (glutamine-hydrolysing): bur.
3) GMP <=> GDP. ATP + GMP <=> ADP + GDP (R00332, EC 2.7.4.8). Catalysed by guanylate kinase: 120956803.
4) GDP <=> GTP. ATP + GDP <=> ADP + GTP (R00330, EC 2.7.4.6). Catalysed by nucleoside-diphosphate kinase: 120950856, awd, 120951583.

Reaction sequence 23:
1) UMP <=> UDP. ATP + UMP <=> ADP + UDP (R00158, EC 2.7.4.14). Catalysed by UMP-CMP kinase: Dak1 (120948714).
2) UDP <=> UTP. ATP + UDP <=> ADP + UTP (R00156, EC 2.7.4.6). Catalysed by nucleoside-diphosphate kinase: 120950856, awd, 120951583.
3) UTP <=> CTP. ATP + UTP + Ammonia <=> ADP + Orthophosphate + CTP (R00571, EC 6.3.4.2). Catalysed by CTP synthase: Ctps (120958970). Alternatively: ATP + UTP + L-Glutamine + H2O <=> ADP + Orthophosphate + CTP + L-Glutamate (R00573, EC 6.3.4.2). Catalysed by CTP synthase: Ctps.
4) CTP <=> CDP. ATP + CDP <=> ADP + CTP (R00570, EC 2.7.4.6). Catalysed by nucleoside-diphosphate kinase: 120950856, awd, 120951583.

The pathway described above: Metabolic pathways - Anopheles coluzzii
KEGG pathway acoz01100
